One subsystem of Path2Models BMID000000142402, a genome-scale metabolic model of Pseudomonas putida (strain BIRD-1): 47 reactions and 44 genes.
The model assigns no subsystems; reactions are grouped by the KEGG pathway of their KEGG reaction, so a group may be only a fragment of its pathway. Arrows are two-way because the pipeline did not curate directions.

1. ATP:UMP phosphotransferase, EC 2.7.4.14, 2.7.4.22, 2.7.4.25, 2.7.4.4
   UDP + ADP ⇌ ATP + UMP(2-)  (intracellular)
   Genes: PPUBIRD1_4022 or PPUBIRD1_3842
   KEGG R00158

2. UMP:diphosphate phospho-alpha-D-ribosyltransferase, EC 2.4.2.9
   uracil + 5-phosphoribosyl diphosphate ⇌ diphosphate(3-) + UMP(2-)  (intracellular)
   Genes: PPUBIRD1_0792 or PPUBIRD1_4785
   KEGG R00966

3. Orotidine-5'-phosphate:diphosphate phospho-alpha-D-ribosyl-transferase, EC 2.4.2.10
   orotate + 5-phosphoribosyl diphosphate ⇌ diphosphate(3-) + orotidine 5'-phosphate(3-)  (intracellular)
   Genes: PPUBIRD1_5084
   KEGG R01870

4. orotidine-5'-phosphate carboxy-lyase (UMP-forming), EC 4.1.1.23
   H(+) + orotidine 5'-phosphate(3-) ⇌ CO(2) + UMP(2-)  (intracellular)
   Genes: PPUBIRD1_3797
   KEGG R00965

5. Uridine 5'-monophosphate phosphohydrolase, EC 3.1.3.1, 3.1.3.2, 3.1.3.25, 3.1.3.31, 3.1.3.5, 3.1.4.16
   H2O + UMP(2-) ⇌ uridine + phosphate  (intracellular)
   Genes: PPUBIRD1_3154 or PPUBIRD1_3995 or PPUBIRD1_4143
   KEGG R00963

6. UDP-glucose glucophosphohydrolase, EC 3.6.1.45, 3.6.1.8, 3.6.1.9
   H2O + UDP-D-glucose(2-) ⇌ 2 H(+) + UMP(2-) + alpha-D-glucose 1-phosphate(2-)  (intracellular)
   Genes: PPUBIRD1_3960
   KEGG R00287

7. Uridine triphosphate pyrophosphohydrolase, EC 3.1.3.31, 3.1.4.1, 3.6.1.19, 3.6.1.23, 3.6.1.8, 3.6.1.9
   H(+) + diphosphate(3-) + UMP(2-) ⇌ UTP (3-) + H2O  (intracellular)
   Genes: PPUBIRD1_3960 or PPUBIRD1_4889
   KEGG R00662

8. UTP:RNA uridylyltransferase, EC 2.7.7.48, 2.7.7.52, 2.7.7.6
   diphosphate(3-) + A 3'-phosphopolynucleotide ⇌ UTP (3-) + A 3'-phosphopolynucleotide  (intracellular)
   Genes: PPUBIRD1_0484 or PPUBIRD1_0485 or PPUBIRD1_0516 or PPUBIRD1_5094
   KEGG R00443

9. polyribonucleotide:phosphate uridylyltransferase, EC 2.7.7.8
   UDP + A 3'-phosphopolynucleotide ⇌ A 3'-phosphopolynucleotide + phosphate  (intracellular)
   Genes: PPUBIRD1_4409
   KEGG R00438

10. CTP:RNA cytidylyltransferase (DNA-directed), EC 2.7.7.48, 2.7.7.6
   A 3'-phosphopolynucleotide + CTP(3-) ⇌ diphosphate(3-) + A 3'-phosphopolynucleotide  (intracellular)
   Genes: PPUBIRD1_0484 or PPUBIRD1_0485 or PPUBIRD1_0516 or PPUBIRD1_5094
   KEGG R00442

11. polyribonucleotide:phosphate cytidylyltransferase, EC 2.7.7.8
   CDP + A 3'-phosphopolynucleotide ⇌ A 3'-phosphopolynucleotide + phosphate  (intracellular)
   Genes: PPUBIRD1_4409
   KEGG R00440

12. Deoxycytidine triphosphate:DNA deoxynucleotidyltransferase (DNA-directed), EC 2.7.7.7
   diphosphate(3-) + DNA ⇌ dCTP(3-) + DNA  (intracellular)
   Genes: PPUBIRD1_0075 or PPUBIRD1_0151 or PPUBIRD1_0389 or PPUBIRD1_1030 or PPUBIRD1_1587 or PPUBIRD1_1708 or PPUBIRD1_3703 or PPUBIRD1_4009 or PPUBIRD1_4524 or PPUBIRD1_4579
   KEGG R00377

13. ATP:dCDP phosphotransferase, EC 2.7.4.6
   H(+) + ATP + dCDP ⇌ dCTP(3-) + ADP  (intracellular)
   Genes: PPUBIRD1_0900
   KEGG R02326

14. dCTP aminohydrolase, EC 3.5.4.13, 3.5.4.14
   H(+) + H2O + dCTP(3-) ⇌ NH4(+) + dUTP(3-)  (intracellular)
   Genes: PPUBIRD1_1150
   KEGG R02325

15. dUTP nucleotidohydrolase, EC 3.6.1.19, 3.6.1.23
   H2O + dUTP(3-) ⇌ H(+) + diphosphate(3-) + dUMP  (intracellular)
   Genes: PPUBIRD1_5080 or PPUBIRD1_4889
   KEGG R02100

16. ATP:dUMP phosphotransferase, EC 2.7.4.14, 2.7.4.22, 2.7.4.25, 2.7.4.4, 2.7.4.9, 2.7.4.-
   dUDP + ADP ⇌ dUMP + ATP  (intracellular)
   Genes: PPUBIRD1_3704
   KEGG R02098

17. 5,10-Methylenetetrahydrofolate:dUMP C-methyltransferase, EC 2.1.1.45
   (6R)-5,10-methylenetetrahydrofolate + dUMP ⇌ dTMP + dihydrofolate(2-)  (intracellular)
   Genes: PPUBIRD1_4932
   KEGG R02101

18. ATP:dTMP phosphotransferase, EC 2.7.4.12, 2.7.4.9
   dTDP + ADP ⇌ dTMP + ATP  (intracellular)
   Genes: PPUBIRD1_3704
   KEGG R02094

19. Thymidylate 5'-phosphohydrolase, EC 3.1.3.35, 3.1.3.5
   H2O + dTMP ⇌ thymidine + phosphate  (intracellular)
   Genes: PPUBIRD1_3154 or PPUBIRD1_3995 or PPUBIRD1_4143
   KEGG R01569

20. deoxythymidine triphosphate:DNA deoxynucleotidyltransferase (DNA-directed), EC 2.7.7.7
   diphosphate(3-) + DNA ⇌ dTTP(3-) + DNA  (intracellular)
   Genes: PPUBIRD1_0075 or PPUBIRD1_0151 or PPUBIRD1_0389 or PPUBIRD1_1030 or PPUBIRD1_1587 or PPUBIRD1_1708 or PPUBIRD1_3703 or PPUBIRD1_4009 or PPUBIRD1_4524 or PPUBIRD1_4579
   KEGG R00378

21. ATP:dTDP phosphotransferase, EC 2.7.4.6
   H(+) + dTDP + ATP ⇌ dTTP(3-) + ADP  (intracellular)
   Genes: PPUBIRD1_0900
   KEGG R02093

22. CTP diphosphohydrolase (diphosphate-forming), EC 3.6.1.-, 3.6.1.19, 3.6.1.8
   H2O + CTP(3-) ⇌ H(+) + diphosphate(3-) + CMP  (intracellular)
   Genes: PPUBIRD1_3960
   KEGG R00515

23. ATP:dUDP phosphotransferase, EC 2.7.4.6
   H(+) + ATP + dUDP ⇌ dUTP(3-) + ADP  (intracellular)
   Genes: PPUBIRD1_0900
   KEGG R02331

24. CTP aminohydrolase, EC 3.5.4.13
   H(+) + H2O + CTP(3-) ⇌ UTP (3-) + NH4(+)  (intracellular)
   Genes: PPUBIRD1_1150
   KEGG R00568

25. UTP:ammonia ligase (ADP-forming), EC 6.3.4.2
   2 H(+) + CTP(3-) + ADP + phosphate ⇌ UTP (3-) + NH4(+) + ATP  (intracellular)
   Genes: PPUBIRD1_4005
   KEGG R00571

26. Cytosine aminohydrolase, EC 3.5.4.1
   H(+) + H2O + cytosine ⇌ NH4(+) + uracil  (intracellular)
   Genes: PPUBIRD1_2549
   KEGG R00974

27. 5-Methylcytosine aminohydrolase, EC 3.5.4.1
   H(+) + H2O + 5-methylcytosine ⇌ NH4(+) + thymine  (intracellular)
   Genes: PPUBIRD1_2549
   KEGG R01411

28. ATP:UDP phosphotransferase, EC 2.7.4.6
   H(+) + UDP + ATP ⇌ UTP (3-) + ADP  (intracellular)
   Genes: PPUBIRD1_0900
   KEGG R00156

29. UTP:L-glutamine amido-ligase (ADP-forming), EC 6.3.4.2
   2 H(+) + CTP(3-) + ADP + L-glutamate + phosphate ⇌ UTP (3-) + H2O + ATP + L-glutamine zwitterion  (intracellular)
   Genes: PPUBIRD1_4005
   KEGG R00573

30. hydrogen-carbonate:L-glutamine amido-ligase (ADP-forming, carbamate-phosphorylating), EC 6.3.5.5
   H2O + 2 ATP + L-glutamine zwitterion + bicarbonate ⇌ 2 H(+) + carbamoyl phosphate(2-) + 2 ADP + L-glutamate + phosphate  (intracellular)
   Genes: PPUBIRD1_4425 or PPUBIRD1_4426
   KEGG R00575

31. carbamoyl-phosphate:L-aspartate carbamoyltransferase, EC 2.1.3.2
   H(+) + N-carbamoyl-L-aspartate(2-) + phosphate ⇌ carbamoyl phosphate(2-) + L-aspartate(1-)  (intracellular)
   Genes: PPUBIRD1_4786
   KEGG R01397

32. (S)-dihydroorotate:fumarate oxidoreductase, EC 1.3.98.1
   orotate + succinate(2-) ⇌ (S)-dihydroorotate + fumarate(2-)  (intracellular)
   Genes: PPUBIRD1_3557
   KEGG R01867

33. (S)-dihydroorotate amidohydrolase, EC 3.5.2.3
   H2O + (S)-dihydroorotate ⇌ H(+) + N-carbamoyl-L-aspartate(2-)  (intracellular)
   Genes: PPUBIRD1_1136 or PPUBIRD1_4787
   KEGG R01993

34. (S)-dihydroorotate:quinone oxidoreductase, EC 1.3.5.2
   orotate + a quinol ⇌ a quinone + (S)-dihydroorotate  (intracellular)
   Genes: PPUBIRD1_3557
   KEGG R01868

35. (S)-dihydroorotate:NAD+ oxidoreductase, EC 1.3.1.14, 1.3.3.2, 1.3.99.11
   H(+) + NADH(2-) + orotate ⇌ (S)-dihydroorotate + NAD(+)  (intracellular)
   Genes: PPUBIRD1_3557
   KEGG R01869

36. 5,6-Dihydrouracil amidohydrolase, EC 3.5.2.2
   H2O + 5,6-dihydrouracil ⇌ H(+) + N-carbamoyl-beta-alaninate  (intracellular)
   Genes: PPUBIRD1_1784
   KEGG R02269

37. ATP:CDP phosphotransferase, EC 2.7.4.3, 2.7.4.6
   H(+) + CDP + ATP ⇌ CTP(3-) + ADP  (intracellular)
   Genes: PPUBIRD1_0900
   KEGG R00570

38. ATP:CMP phosphotransferase, EC 2.7.4.14, 2.7.4.25, 2.7.4.3
   CDP + ADP ⇌ ATP + CMP  (intracellular)
   Genes: PPUBIRD1_3842
   KEGG R00512

39. Cytidine-5'-monophosphate phosphohydrolase, EC 3.1.3.1, 3.1.3.2, 3.1.3.5
   H2O + CMP ⇌ cytidine + phosphate  (intracellular)
   Genes: PPUBIRD1_3154 or PPUBIRD1_3995 or PPUBIRD1_4143
   KEGG R00511

40. 5,6-Dihydrothymine amidohydrolase, EC 3.5.2.2
   H2O + 5,6-dihydrothymine ⇌ H(+) + 3-ureido-isobutyrate  (intracellular)
   Genes: PPUBIRD1_1784
   KEGG R03055

41. 3-hydroxypropionate:NADP+ oxidoreductase, EC 1.1.1.-, 1.1.1.298
   H(+) + 3-oxopropanoate + NADPH ⇌ NADP(+) + 3-hydroxypropanoate  (intracellular)
   Genes: PPUBIRD1_0526
   KEGG R09289

42. NADPH:oxidized-thioredoxin oxidoreductase, EC 1.6.4.5, 1.8.1.9
   H(+) + thioredoxin disulfide + NADPH ⇌ thioredoxin + NADP(+)  (intracellular)
   Genes: PPUBIRD1_0830
   KEGG R02016

43. 2'-Deoxyuridine 5'-diphosphate:oxidized-thioredoxin 2'-oxidoreductase, EC 1.17.4.1
   thioredoxin + UDP ⇌ thioredoxin disulfide + H2O + dUDP  (intracellular)
   Genes: PPUBIRD1_1218 or PPUBIRD1_1220
   KEGG R02018

44. 2'-Deoxycytidine diphosphate:oxidized-thioredoxin 2'-oxidoreductase, EC 1.17.4.1
   thioredoxin + CDP ⇌ thioredoxin disulfide + H2O + dCDP  (intracellular)
   Genes: PPUBIRD1_1218 or PPUBIRD1_1220
   KEGG R02024

45. ATP:dCMP phosphotransferase, EC 2.7.4.14, 2.7.4.25, 2.7.4.-
   dCDP + ADP ⇌ dCMP(2-) + ATP  (intracellular)
   Genes: PPUBIRD1_3842
   KEGG R01665

46. 2'-Deoxycytidine 5'-monophosphate phosphohydrolase, EC 3.1.3.-, 3.1.3.5
   H2O + dCMP(2-) ⇌ 2'-deoxycytidine + phosphate  (intracellular)
   Genes: PPUBIRD1_3154 or PPUBIRD1_3995 or PPUBIRD1_4143
   KEGG R01664

47. dCDP nucleotidohydrolase, EC 3.6.1.12, 3.6.1.15, 3.6.1.19, 3.6.1.6, 3.6.1.9
   H2O + dCDP ⇌ H(+) + dCMP(2-) + phosphate  (intracellular)
   Genes: PPUBIRD1_3842
   KEGG R01667

Subsystem: Pyrimidine metabolism